Zeatin biosynthesis in Escherichia coli 101 1
Subsystem of AGORA2 Escherichia coli 101 1, a genome-scale metabolic model of Escherichia coli 101 1, version 2.01. It holds 3 reactions and 3 genes.

- ATP + Dimethylallyl diphosphate + H+ <-> Isopentenyladenosine-5-triphosphate + Diphosphate in the cytosol. 2-Isopentenyl-diphosphate:ATP delta2-isopentenyltransferase, encoded by EC1011_RS17505 or WP_000764731.1.
- O-Acetyl-L-serine + trans-Zeatin <-> Acetate + H+ + Lupinate in the cytosol. O-Acetyl-L-serine acetate-lyase (adding N6-substituted adenine), encoded by WP_001168039.1.
- ADP + Dimethylallyl diphosphate + H+ <-> Isopnetenyladenosine-5-diphosphate + Diphosphate in the cytosol. 2-Isopentenyl-diphosphate:ADP delta2-isopentenyltransferase, encoded by WP_000764731.1 or EC1011_RS17505.